# Base excision repair - Pseudomonas aeruginosa B136-33
KEGG pathway psg03410
Organism: Pseudomonas aeruginosa B136-33 (Prokaryotes > Bacteria > other Gammaproteobacteria > Pseudomonas)
Genes are placed on KEGG's reference pathway by orthology. The organism may not use every step.
Class: Genetic Information Processing > Replication and repair

[Genes]
G655_07235: endonuclease III [K10773; EC 3.2.2.-, 4.2.99.18]
G655_21620: uracil-DNA glycosylase [K03648; EC 3.2.2.27]
G655_27095: A/G-specific adenine glycosylase [K03575; EC 3.2.2.31]
G655_04630: 3-methyladenine DNA glycosylase [K03652; EC 3.2.2.21]
G655_01810: formamidopyrimidine/5-formyluracil/5-hydroxymethyluracil DNA glycosylase [K10563; EC 3.2.2.23, 4.2.99.18]
G655_16750: DNA-3-methyladenine glycosidase II [K01247; EC 3.2.2.21]
G655_00050: DNA-3-methyladenine glycosidase I [K01246; EC 3.2.2.20]
G655_03845: nuclease [K01142; EC 3.1.11.2]
G655_12295: exonuclease III [K01142; EC 3.1.11.2]
G655_28060: catabolite repression control protein [K01142; EC 3.1.11.2]
G655_28875: DNA polymerase I [K02335; EC 2.7.7.7]
G655_06170: single-stranded-DNA-specific exonuclease RecJ [K07462; EC 3.1.-.-]
ligA (G655_17575): NAD-dependent DNA ligase LigA [K01972; EC 6.5.1.2]
